One subsystem of EMBL GEMs Acinetobacter guillouiae NIPH 991, a genome-scale metabolic model of Acinetobacter guillouiae NIPH 991: 161 reactions and 18 genes.
The model file names no subsystems; reactions are grouped by the subsystem or pathway that their identifiers have in BiGG, VMH, KEGG or MetaCyc, so a group may be only a fragment of its pathway.

1. 2-acyl-glycerophospho-ethanolamine acyltransferase (n-C12:0)
   2-Acyl-sn-glycero-3-phosphoethanolamine (n-C12:0) + ATP + Dodecanoate (n-C12:0) => AMP + Phosphatidylethanolamine (didodecanoyl, n-C12:0) + Diphosphate  (cytosol)
   Genes: WP_004821102.1

2. 2-acyl-glycerophospho-ethanolamine acyltransferase (n-C14:0)
   2-Acyl-sn-glycero-3-phosphoethanolamine (n-C14:0) + ATP + Tetradecanoate (n-C14:0) => AMP + Phosphatidylethanolamine (ditetradecanoyl, n-C14:0) + Diphosphate  (cytosol)
   Genes: WP_004821102.1

3. 2-acyl-glycerophospho-ethanolamine acyltransferase (n-C14:1)
   2-Acyl-sn-glycero-3-phosphoethanolamine (n-C14:1) + ATP + Tetradecenoate (n-C14:1) => AMP + Phosphatidylethanolamine (ditetradec-7-enoyl, n-C14:1) + Diphosphate  (cytosol)
   Genes: WP_004821102.1

4. 2-acyl-glycerophospho-ethanolamine acyltransferase (n-C16:0), EC 2.3.1.40
   2-Acyl-sn-glycero-3-phosphoethanolamine (n-C16:0) + ATP + Hexadecanoate (n-C16:0) => AMP + Phosphatidylethanolamine (dihexadecanoyl, n-C16:0) + Diphosphate  (cytosol)
   Genes: WP_004821102.1

5. 2-acyl-glycerophospho-ethanolamine acyltransferase (n-C16:1)
   2-Acyl-sn-glycero-3-phosphoethanolamine (n-C16:1) + ATP + Hexadecenoate (n-C16:1) => AMP + Phosphatidylethanolamine (dihexadec-9enoyl, n-C16:1) + Diphosphate  (cytosol)
   Genes: WP_004821102.1

6. 2-acyl-glycerophospho-ethanolamine acyltransferase (n-C18:0), EC 2.3.1.40
   2-Acyl-sn-glycero-3-phosphoethanolamine (n-C18:0) + ATP + Octadecanoate (n-C18:0) => AMP + Phosphatidylethanolamine (dioctadecanoyl, n-C18:0) + Diphosphate  (cytosol)
   Genes: WP_004821102.1

7. 2-acyl-glycerophospho-glycerol acyltransferase (n-C12:0)
   2-Acyl-sn-glycero-3-phosphoglycerol (n-C12:0) + ATP + Dodecanoate (n-C12:0) => AMP + Phosphatidylglycerol (didodecanoyl, n-C12:0) + Diphosphate  (cytosol)
   Genes: WP_004821102.1

8. 2-acyl-glycerophospho-glycerol acyltransferase (n-C14:0)
   2-Acyl-sn-glycero-3-phosphoglycerol (n-C14:0) + ATP + Tetradecanoate (n-C14:0) => AMP + Phosphatidylglycerol (ditetradecanoyl, n-C14:0) + Diphosphate  (cytosol)
   Genes: WP_004821102.1

9. 2-acyl-glycerophospho-glycerol acyltransferase (n-C14:1)
   2-Acyl-sn-glycero-3-phosphoglycerol (n-C14:1) + ATP + Tetradecenoate (n-C14:1) => AMP + Phosphatidylglycerol (ditetradec-7-enoyl, n-C14:1) + Diphosphate  (cytosol)
   Genes: WP_004821102.1

10. 2-acyl-glycerophospho-glycerol acyltransferase (n-C16:0)
   2-Acyl-sn-glycero-3-phosphoglycerol (n-C16:0) + ATP + Hexadecanoate (n-C16:0) => AMP + Phosphatidylglycerol (dihexadecanoyl, n-C16:0) + Diphosphate  (cytosol)
   Genes: WP_004821102.1

11. 2-acyl-glycerophospho-glycerol acyltransferase (n-C16:1)
   2-Acyl-sn-glycero-3-phosphoglycerol (n-C16:1) + ATP + Hexadecenoate (n-C16:1) => AMP + Phosphatidylglycerol (dihexadec-9-enoyl, n-C16:1) + Diphosphate  (cytosol)
   Genes: WP_004821102.1

12. 2-acyl-glycerophospho-glycerol acyltransferase (n-C18:0)
   2-Acyl-sn-glycero-3-phosphoglycerol (n-C18:0) + ATP + Octadecanoate (n-C18:0) => AMP + Phosphatidylglycerol (dioctadecanoyl, n-C18:0) + Diphosphate  (cytosol)
   Genes: WP_004821102.1

13. Diacylglycerol kinase (n-C14:0)
   1,2-Diacyl-sn-glycerol (ditetradecanoyl, n-C14:0) + ATP => ADP + H+ + 1,2-ditetradecanoyl-sn-glycerol 3-phosphate  (cytosol)
   Genes: WP_004819673.1

14. CDP-diacylglycerol synthetase (n-C14:0), EC 2.7.7.41
   CTP + H+ + 1,2-ditetradecanoyl-sn-glycerol 3-phosphate => CDP-1,2-ditetradecanoylglycerol + Diphosphate  (cytosol)
   Genes: AS4_RS12070 or WP_004719987.1

15. Phosphatidylglycerol synthase (n-C14:0)
   CDP-1,2-ditetradecanoylglycerol + Glycerol 3-phosphate => CMP + H+ + Phosphatidylglycerophosphate (ditetradecanoyl, n-C14:0)  (cytosol)

16. Phosphatidylglycerol phosphate phosphatase (n-C14:0)
   H2O + Phosphatidylglycerophosphate (ditetradecanoyl, n-C14:0) => Phosphatidylglycerol (ditetradecanoyl, n-C14:0) + Phosphate  (cytosol)
   Genes: WP_081401529.1

17. Phosphatidylserine syntase (n-C14:0)
   CDP-1,2-ditetradecanoylglycerol + L-Serine => CMP + H+ + Phosphatidylserine (ditetradecanoyl, n-C14:0)  (cytosol)

18. Phosphatidylserine decarboxylase (n-C14:0)
   H+ + Phosphatidylserine (ditetradecanoyl, n-C14:0) => CO2 + Phosphatidylethanolamine (ditetradecanoyl, n-C14:0)  (cytosol)

19. Diacylglycerol kinase (n-C14:1)
   1,2-Diacyl-sn-glycerol (ditetradec-7-enoyl, n-C14:1) + ATP => ADP + H+ + 1,2-ditetradec-7-enoyl-sn-glycerol 3-phosphate  (cytosol)
   Genes: WP_004819673.1

20. CDP-diacylglycerol synthetase (n-C14:1), EC 2.7.7.41
   CTP + H+ + 1,2-ditetradec-7-enoyl-sn-glycerol 3-phosphate => CDP-1,2-ditetradec-7-enoylglycerol + Diphosphate  (cytosol)
   Genes: AS4_RS12070 or WP_004719987.1

21. Phosphatidylglycerol synthase (n-C14:1)
   CDP-1,2-ditetradec-7-enoylglycerol + Glycerol 3-phosphate => CMP + H+ + Phosphatidylglycerophosphate (ditetradec-7-enoyl, n-C14:1)  (cytosol)

22. Phosphatidylglycerol phosphate phosphatase (n-C14:1)
   H2O + Phosphatidylglycerophosphate (ditetradec-7-enoyl, n-C14:1) => Phosphatidylglycerol (ditetradec-7-enoyl, n-C14:1) + Phosphate  (cytosol)
   Genes: WP_081401529.1

23. Phosphatidylserine syntase (n-C14:1)
   CDP-1,2-ditetradec-7-enoylglycerol + L-Serine => CMP + H+ + Phosphatidylserine (ditetradec-7-enoyl, n-C14:1)  (cytosol)

24. Phosphatidylserine decarboxylase (n-C14:1)
   H+ + Phosphatidylserine (ditetradec-7-enoyl, n-C14:1) => CO2 + Phosphatidylethanolamine (ditetradec-7-enoyl, n-C14:1)  (cytosol)

25. Diacylglycerol kinase (n-C16:1)
   1,2-Diacyl-sn-glycerol (dihexadec-9-enoyl, n-C16:1) + ATP => ADP + H+ + 1,2-dihexadec-9-enoyl-sn-glycerol 3-phosphate  (cytosol)
   Genes: WP_004819673.1

26. CDP-diacylglycerol synthetase (n-C16:1), EC 2.7.7.41
   CTP + H+ + 1,2-dihexadec-9-enoyl-sn-glycerol 3-phosphate => CDP-1,2-dihexadec-9-enoylglycerol + Diphosphate  (cytosol)
   Genes: AS4_RS12070 or WP_004719987.1

27. Phosphatidylglycerol synthase (n-C16:1), EC 2.7.8.5
   CDP-1,2-dihexadec-9-enoylglycerol + Glycerol 3-phosphate => CMP + H+ + Phosphatidylglycerophosphate (dihexadec-9-enoyl, n-C16:1)  (cytosol)
   Genes: pgsA

28. Phosphatidylglycerol phosphate phosphatase (n-C16:1), EC 3.1.3.27
   H2O + Phosphatidylglycerophosphate (dihexadec-9-enoyl, n-C16:1) => Phosphatidylglycerol (dihexadec-9-enoyl, n-C16:1) + Phosphate  (cytosol)
   Genes: WP_081401529.1

29. Phosphatidylserine syntase (n-C16:1), EC 2.7.8.8
   CDP-1,2-dihexadec-9-enoylglycerol + L-Serine => CMP + H+ + Phosphatidylserine (dihexadec-9-enoyl, n-C16:1)  (cytosol)
   Genes: WP_004818850.1

30. Phosphatidylserine decarboxylase (n-C16:1), EC 4.1.1.65
   H+ + Phosphatidylserine (dihexadec-9-enoyl, n-C16:1) => CO2 + Phosphatidylethanolamine (dihexadec-9enoyl, n-C16:1)  (cytosol)
   Genes: WP_004818322.1

31. Glycerophosphodiester phosphodiesterase (Glycerophosphocholine), EC 3.1.4.46
   Sn-Glycero-3-phosphocholine + H2O => Choline + Glycerol 3-phosphate + H+  (cytosol)
   Genes: WP_004817034.1 or WP_004818272.1

32. Glycerol-3-phosphate acyltransferase (C12:0), EC 2.3.1.15
   Dodecanoyl-ACP (n-C12:0ACP) + Glycerol 3-phosphate => 1-dodecanoyl-sn-glycerol 3-phosphate + Acyl carrier protein  (cytosol)
   Genes: WP_004816852.1

33. 1-tetradecanoyl-sn-glycerol 3-phosphate O-acyltransferase (n-C12:0), EC 2.3.1.51
   1-dodecanoyl-sn-glycerol 3-phosphate + Dodecanoyl-ACP (n-C12:0ACP) => Acyl carrier protein + 1,2-didodecanoyl-sn-glycerol 3-phosphate  (cytosol)
   Genes: WP_004819225.1

34. CDP-diacylglycerol synthetase (n-C12:0), EC 2.7.7.41
   CTP + H+ + 1,2-didodecanoyl-sn-glycerol 3-phosphate => CDP-1,2-didodecanoylglycerol + Diphosphate  (cytosol)
   Genes: AS4_RS12070 or WP_004719987.1

35. Phosphatidylglycerol synthase (n-C12:0), EC 2.7.8.5
   CDP-1,2-didodecanoylglycerol + Glycerol 3-phosphate => CMP + H+ + Phosphatidylglycerophosphate (didodecanoyl, n-C12:0)  (cytosol)
   Genes: pgsA

36. Phosphatidylglycerol phosphate phosphatase (n-C14:0), EC 3.1.3.27
   H2O + Phosphatidylglycerophosphate (didodecanoyl, n-C12:0) => Phosphatidylglycerol (didodecanoyl, n-C12:0) + Phosphate  (cytosol)
   Genes: WP_081401529.1

37. Phosphatidylserine syntase (n-C12:0), EC 2.7.8.8
   CDP-1,2-didodecanoylglycerol + L-Serine => CMP + H+ + Phosphatidylserine (didodecanoyl, n-C12:0)  (cytosol)
   Genes: WP_004818850.1

38. Phosphatidylserine decarboxylase (n-C12:0), EC 4.1.1.65
   H+ + Phosphatidylserine (didodecanoyl, n-C12:0) => CO2 + Phosphatidylethanolamine (didodecanoyl, n-C12:0)  (cytosol)
   Genes: WP_004818322.1

39. Phosphatidate phosphatase (n-C12:0)
   H2O + 1,2-didodecanoyl-sn-glycerol 3-phosphate => 1,2-Diacyl-sn-glycerol (didodecanoyl, n-C12:0) + Phosphate  (cytosol)

40. Diacylglycerol kinase (n-C12:0)
   1,2-Diacyl-sn-glycerol (didodecanoyl, n-C12:0) + ATP => ADP + H+ + 1,2-didodecanoyl-sn-glycerol 3-phosphate  (cytosol)
   Genes: WP_004819673.1

41. Glycerol-3-phosphate acyltransferase (C14:0), EC 2.3.1.15
   Glycerol 3-phosphate + Myristoyl-ACP (n-C14:0ACP) => 1-tetradecanoyl-sn-glycerol 3-phosphate + Acyl carrier protein  (cytosol)

42. 1-tetradecanoyl-sn-glycerol 3-phosphate O-acyltransferase (n-C14:0), EC 2.3.1.51
   1-tetradecanoyl-sn-glycerol 3-phosphate + Myristoyl-ACP (n-C14:0ACP) => Acyl carrier protein + 1,2-ditetradecanoyl-sn-glycerol 3-phosphate  (cytosol)
   Genes: WP_004819225.1

43. Glycerol-3-phosphate acyltransferase (C14:1), EC 2.3.1.15
   Glycerol 3-phosphate + Cis-tetradec-7-enoyl-[acyl-carrier protein] (n-C14:1) => 1-tetradec-7-enoyl-sn-glycerol 3-phosphate + Acyl carrier protein  (cytosol)

44. 1-tetradec-7-enoyl-sn-glycerol 3-phosphate O-acyltransferase (n-C14:1), EC 2.3.1.51
   1-tetradec-7-enoyl-sn-glycerol 3-phosphate + Cis-tetradec-7-enoyl-[acyl-carrier protein] (n-C14:1) => Acyl carrier protein + 1,2-ditetradec-7-enoyl-sn-glycerol 3-phosphate  (cytosol)

45. Glycerol-3-phosphate acyltransferase (C16:0), EC 2.3.1.15
   Glycerol 3-phosphate + Palmitoyl-ACP (n-C16:0ACP) => 1-hexadecanoyl-sn-glycerol 3-phosphate + Acyl carrier protein  (cytosol)
   Genes: WP_004816852.1

46. 1-hexadecanoyl-sn-glycerol 3-phosphate O-acyltransferase (n-C16:0), EC 2.3.1.51
   1-hexadecanoyl-sn-glycerol 3-phosphate + Palmitoyl-ACP (n-C16:0ACP) => Acyl carrier protein + 1,2-dihexadecanoyl-sn-glycerol 3-phosphate  (cytosol)
   Genes: WP_004819225.1 or WP_004819851.1

47. CDP-diacylglycerol synthetase (n-C16:0), EC 2.7.7.41
   CTP + H+ + 1,2-dihexadecanoyl-sn-glycerol 3-phosphate => CDP-1,2-dihexadecanoylglycerol + Diphosphate  (cytosol)
   Genes: AS4_RS12070 or WP_004719987.1

48. CDPPT160
   CDP-1,2-dihexadecanoylglycerol + Myo-Inositol => CMP + H+ + Phosphatidyl 1D myo inositol  (cytosol)

49. Phosphatidylglycerol synthase (n-C16:0), EC 2.7.8.5
   CDP-1,2-dihexadecanoylglycerol + Glycerol 3-phosphate => CMP + H+ + Phosphatidylglycerophosphate (dihexadecanoyl, n-C16:0)  (cytosol)
   Genes: pgsA

50. Phosphatidylglycerol phosphate phosphatase (n-C16:0), EC 3.1.3.27
   H2O + Phosphatidylglycerophosphate (dihexadecanoyl, n-C16:0) => Phosphatidylglycerol (dihexadecanoyl, n-C16:0) + Phosphate  (cytosol)
   Genes: WP_081401529.1

51. Phosphatidylserine syntase (n-C16:0), EC 2.7.8.8
   CDP-1,2-dihexadecanoylglycerol + L-Serine => CMP + H+ + Phosphatidylserine (dihexadecanoyl, n-C16:0)  (cytosol)
   Genes: WP_004818850.1

52. Phosphatidylserine decarboxylase (n-C16:0), EC 4.1.1.65
   H+ + Phosphatidylserine (dihexadecanoyl, n-C16:0) => CO2 + Phosphatidylethanolamine (dihexadecanoyl, n-C16:0)  (cytosol)
   Genes: WP_004818322.1

53. Phosphatidate phosphatase (n-C16:0), EC 3.1.3.4
   H2O + 1,2-dihexadecanoyl-sn-glycerol 3-phosphate => 1,2-Diacyl-sn-glycerol (dihexadecanoyl, n-C16:0) + Phosphate  (cytosol)
   Genes: WP_004823614.1

54. Diacylglycerol kinase (n-C16:0), EC 2.7.1.107
   1,2-Diacyl-sn-glycerol (dihexadecanoyl, n-C16:0) + ATP => ADP + H+ + 1,2-dihexadecanoyl-sn-glycerol 3-phosphate  (cytosol)
   Genes: WP_004819673.1

55. Glycerol-3-phosphate acyltransferase (C16:1), EC 2.3.1.15
   Glycerol 3-phosphate + Cis-hexadec-9-enoyl-[acyl-carrier protein] (n-C16:1) => 1-hexadec-9-enoyl-sn-glycerol 3-phosphate + Acyl carrier protein  (cytosol)
   Genes: WP_004816852.1

56. 1-hexadec-7-enoyl-sn-glycerol 3-phosphate O-acyltransferase (n-C16:1), EC 2.3.1.51
   1-hexadec-9-enoyl-sn-glycerol 3-phosphate + Cis-hexadec-9-enoyl-[acyl-carrier protein] (n-C16:1) => Acyl carrier protein + 1,2-dihexadec-9-enoyl-sn-glycerol 3-phosphate  (cytosol)
   Genes: WP_004819225.1

57. Glycerol-3-phosphate acyltransferase (C18:0), EC 2.3.1.15
   Glycerol 3-phosphate + Octadecanoyl-ACP (n-C18:0ACP) => 1-octadecanoyl-sn-glycerol 3-phosphate + Acyl carrier protein  (cytosol)
   Genes: WP_004816852.1

58. 1-octadecanoyl-sn-glycerol 3-phosphate O-acyltransferase (n-C18:0), EC 2.3.1.51
   1-octadecanoyl-sn-glycerol 3-phosphate + Octadecanoyl-ACP (n-C18:0ACP) => Acyl carrier protein + 1,2-dioctadecanoyl-sn-glycerol 3-phosphate  (cytosol)
   Genes: WP_004819225.1

59. CDP-diacylglycerol synthetase (n-C18:0), EC 2.7.7.41
   CTP + H+ + 1,2-dioctadecanoyl-sn-glycerol 3-phosphate => CDP-1,2-dioctadecanoylglycerol + Diphosphate  (cytosol)
   Genes: AS4_RS12070 or WP_004719987.1

60. Phosphatidylglycerol synthase (n-C18:0), EC 2.7.8.5
   CDP-1,2-dioctadecanoylglycerol + Glycerol 3-phosphate => CMP + H+ + Phosphatidylglycerophosphate (dioctadecanoyl, n-C18:0)  (cytosol)
   Genes: pgsA

61. Phosphatidylglycerol phosphate phosphatase (n-C18:0), EC 3.1.3.27
   H2O + Phosphatidylglycerophosphate (dioctadecanoyl, n-C18:0) => Phosphatidylglycerol (dioctadecanoyl, n-C18:0) + Phosphate  (cytosol)
   Genes: WP_081401529.1

62. Phosphatidylserine syntase (n-C18:0), EC 2.7.8.8
   CDP-1,2-dioctadecanoylglycerol + L-Serine => CMP + H+ + Phosphatidylserine (dioctadecanoyl, n-C18:0)  (cytosol)
   Genes: WP_004818850.1

63. Phosphatidylserine decarboxylase (n-C18:0), EC 4.1.1.65
   H+ + Phosphatidylserine (dioctadecanoyl, n-C18:0) => CO2 + Phosphatidylethanolamine (dioctadecanoyl, n-C18:0)  (cytosol)
   Genes: WP_004818322.1

64. Phosphatidate phosphatase (n-C18:0)
   H2O + 1,2-dioctadecanoyl-sn-glycerol 3-phosphate => 1,2-Diacyl-sn-glycerol (dioctadecanoyl, n-C18:0) + Phosphate  (cytosol)

65. Diacylglycerol kinase (n-C18:0)
   1,2-Diacyl-sn-glycerol (dioctadecanoyl, n-C18:0) + ATP => ADP + H+ + 1,2-dioctadecanoyl-sn-glycerol 3-phosphate  (cytosol)
   Genes: WP_004819673.1

66. Glycerol-3-phosphate acyltransferase (C18:1), EC 2.3.1.15
   Glycerol 3-phosphate + Cis-octadec-11-enoyl-[acyl-carrier protein] (n-C18:1) => 1-octadec-11-enoyl-sn-glycerol 3-phosphate + Acyl carrier protein  (cytosol)
   Genes: WP_004816852.1

67. 1-octadec-7-enoyl-sn-glycerol 3-phosphate O-acyltransferase (n-C18:1), EC 2.3.1.51
   1-octadec-11-enoyl-sn-glycerol 3-phosphate + Cis-octadec-11-enoyl-[acyl-carrier protein] (n-C18:1) => Acyl carrier protein + 1,2-dioctadec-11-enoyl-sn-glycerol 3-phosphate  (cytosol)
   Genes: WP_004819225.1

68. CDP-diacylglycerol synthetase (n-C18:1), EC 2.7.7.41
   CTP + H+ + 1,2-dioctadec-11-enoyl-sn-glycerol 3-phosphate => CDP-1,2-dioctadec-11-enoylglycerol + Diphosphate  (cytosol)
   Genes: AS4_RS12070 or WP_004719987.1

69. Phosphatidylglycerol synthase (n-C18:1), EC 2.7.8.5
   CDP-1,2-dioctadec-11-enoylglycerol + Glycerol 3-phosphate => CMP + H+ + Phosphatidylglycerophosphate (dioctadec-11-enoyl, n-C18:1)  (cytosol)
   Genes: pgsA

70. Phosphatidylglycerol phosphate phosphatase (n-C18:1), EC 3.1.3.27
   H2O + Phosphatidylglycerophosphate (dioctadec-11-enoyl, n-C18:1) => Phosphatidylglycerol (dioctadec-11-enoyl, n-C18:1) + Phosphate  (cytosol)
   Genes: WP_081401529.1

71. Phosphatidylserine syntase (n-C18:1), EC 2.7.8.8
   CDP-1,2-dioctadec-11-enoylglycerol + L-Serine => CMP + H+ + Phosphatidylserine (dioctadec-11-enoyl, n-C18:1)  (cytosol)
   Genes: WP_004818850.1

72. Phosphatidylserine decarboxylase (n-C18:1), EC 4.1.1.65
   H+ + Phosphatidylserine (dioctadec-11-enoyl, n-C18:1) => CO2 + Phosphatidylethanolamine (dioctadec-11-enoyl, n-C18:1)  (cytosol)
   Genes: WP_004818322.1

73. Phosphatidate phosphatase (n-C18:1)
   H2O + 1,2-dioctadec-11-enoyl-sn-glycerol 3-phosphate => 1,2-Diacyl-sn-glycerol (dioctadec-11-enoyl, n-C18:1) + Phosphate  (cytosol)

74. Diacylglycerol kinase (n-C18:1)
   1,2-Diacyl-sn-glycerol (dioctadec-11-enoyl, n-C18:1) + ATP => ADP + H+ + 1,2-dioctadec-11-enoyl-sn-glycerol 3-phosphate  (cytosol)
   Genes: WP_004819673.1

75. Glycerophosphodiester phosphodiesterase (Glycerophosphoserine), EC 3.1.4.46
   Glycerophosphoserine + H2O => Glycerol 3-phosphate + H+ + L-Serine  (cytosol)
   Genes: WP_004817034.1 or WP_004818272.1

76. Glycerophosphodiester phosphodiesterase (Glycerophosphoinositol), EC 3.1.4.44
   Sn-Glycero-3-phospho-1-inositol + H2O => Glycerol 3-phosphate + H+ + Myo-Inositol  (periplasm)

77. Lysophospholipase L2 (2-acylglycerophosphoethanolamine, n-C18:1)
   2-Acyl-sn-glycero-3-phosphoethanolamine (n-C18:1) + H2O => Sn-Glycero-3-phosphoethanolamine + H+ + Octadecenoate (n-C18:1)  (cytosol)

78. Glycerophosphodiester phosphodiesterase (Glycerophosphoethanolamine), EC 3.1.4.46
   Sn-Glycero-3-phosphoethanolamine + H2O => Ethanolamine + Glycerol 3-phosphate + H+  (cytosol)
   Genes: WP_004817034.1 or WP_004818272.1 or WP_004819675.1

79. 2-acyl-glycerophospho-ethanolamine acyltransferase (n-C18:1)
   2-Acyl-sn-glycero-3-phosphoethanolamine (n-C18:1) + ATP + Octadecenoate (n-C18:1) => AMP + Phosphatidylethanolamine (dioctadec-11-enoyl, n-C18:1) + Diphosphate  (cytosol)
   Genes: WP_004821102.1

80. 2-acyl-glycerophospho-glycerol acyltransferase (n-C18:1)
   2-Acyl-sn-glycero-3-phosphoglycerol (n-C18:1) + ATP + Octadecenoate (n-C18:1) => AMP + Phosphatidylglycerol (dioctadec-11-enoyl, n-C18:1) + Diphosphate  (cytosol)
   Genes: WP_004821102.1

81. Lysophospholipase L2 (2-acylglycerophosphoglycerol, n-C18:1)
   2-Acyl-sn-glycero-3-phosphoglycerol (n-C18:1) + H2O => Glycerophosphoglycerol + H+ + Octadecenoate (n-C18:1)  (cytosol)

82. Glycerophosphodiester phosphodiesterase (Glycerophosphoglycerol), EC 3.1.4.46
   Glycerophosphoglycerol + H2O => Glycerol + Glycerol 3-phosphate + H+  (cytosol)
   Genes: WP_004817034.1 or WP_004818272.1

83. Phosphatidylglycerol phosphate phosphatase (periplasm, n-C14:0), EC 3.1.3.27
   H2O + Phosphatidylglycerophosphate (didodecanoyl, n-C12:0) => Phosphatidylglycerol (didodecanoyl, n-C12:0) + Phosphate  (periplasm)
   Genes: WP_081401529.1

84. Cardiolipin synthase (periplasmic, n-C12:0)
   2 Phosphatidylglycerol (didodecanoyl, n-C12:0) <=> Cardiolipin (tetradodecanoyl, n-C12:0) + Glycerol  (periplasm)
   Genes: WP_004819226.1

85. Cardiolipin hydrolase (periplasm, n-C12:0)
   Cardiolipin (tetradodecanoyl, n-C12:0) + H2O => H+ + 1,2-didodecanoyl-sn-glycerol 3-phosphate + Phosphatidylglycerol (didodecanoyl, n-C12:0)  (periplasm)

86. Phospholipase A2 (phosphatidate, n-C12:0) (periplasm), EC 3.1.1.4
   H2O + 1,2-didodecanoyl-sn-glycerol 3-phosphate => 1-dodecanoyl-sn-glycerol 3-phosphate + Dodecanoate (n-C12:0) + H+  (periplasm)
   Genes: WP_004822164.1

87. Lysophospholipase L1 (2-acylglycerophosphotidate, n-C12:0) (periplasm), EC 3.1.1.5
   1-dodecanoyl-sn-glycerol 3-phosphate + H2O => Dodecanoate (n-C12:0) + Glycerol 3-phosphate + H+  (periplasm)
   Genes: WP_004823264.1

88. Phospholipase A1 (phosphatidylglycerol, n-C12:0) (periplasm)
   H2O + Phosphatidylglycerol (didodecanoyl, n-C12:0) => 2-Acyl-sn-glycero-3-phosphoglycerol (n-C12:0) + Dodecanoate (n-C12:0) + H+  (periplasm)
   Genes: WP_004822164.1

89. Phospholipase A2 (phosphatidylglycerol, n-C12:0) (periplasm)
   H2O + Phosphatidylglycerol (didodecanoyl, n-C12:0) => 1-Acyl-sn-glycero-3-phosphoglycerol (n-C12:0) + Dodecanoate (n-C12:0) + H+  (periplasm)
   Genes: WP_004822164.1

90. Lysophospholipase L1 (2-acylglycerophosphoglycerol, n-C12:0) (periplasm)
   1-Acyl-sn-glycero-3-phosphoglycerol (n-C12:0) + H2O => Dodecanoate (n-C12:0) + Glycerophosphoglycerol + H+  (periplasm)
   Genes: WP_004823264.1

91. Cardiolipin synthase (periplasmic, n-C14:0)
   2 Phosphatidylglycerol (ditetradecanoyl, n-C14:0) <=> Cardiolipin (tetratetradecanoyl, n-C14:0) + Glycerol  (periplasm)
   Genes: WP_004819226.1

92. Cardiolipin hydrolase (periplasm, n-C14:0)
   Cardiolipin (tetratetradecanoyl, n-C14:0) + H2O => H+ + 1,2-ditetradecanoyl-sn-glycerol 3-phosphate + Phosphatidylglycerol (ditetradecanoyl, n-C14:0)  (periplasm)

93. Phosphatidate phosphatase (periplasmic, n-C14:0)
   H2O + 1,2-ditetradecanoyl-sn-glycerol 3-phosphate => 1,2-Diacyl-sn-glycerol (ditetradecanoyl, n-C14:0) + Phosphate  (periplasm)

94. Phospholipase A2 (phosphatidate, n-C14:0) (periplasm), EC 3.1.1.4
   H2O + 1,2-ditetradecanoyl-sn-glycerol 3-phosphate => 1-tetradecanoyl-sn-glycerol 3-phosphate + H+ + Tetradecanoate (n-C14:0)  (periplasm)
   Genes: WP_004822164.1

95. Lysophospholipase L1 (2-acylglycerophosphotidate, n-C14:0) (periplasm), EC 3.1.1.5
   1-tetradecanoyl-sn-glycerol 3-phosphate + H2O => Glycerol 3-phosphate + H+ + Tetradecanoate (n-C14:0)  (periplasm)
   Genes: WP_004823264.1

96. Phospholipase A1 (phosphatidylglycerol, n-C14:0) (periplasm)
   H2O + Phosphatidylglycerol (ditetradecanoyl, n-C14:0) => 2-Acyl-sn-glycero-3-phosphoglycerol (n-C14:0) + H+ + Tetradecanoate (n-C14:0)  (periplasm)
   Genes: WP_004822164.1

97. Phospholipase A2 (phosphatidylglycerol, n-C14:0) (periplasm)
   H2O + Phosphatidylglycerol (ditetradecanoyl, n-C14:0) => 1-Acyl-sn-glycero-3-phosphoglycerol (n-C14:0) + H+ + Tetradecanoate (n-C14:0)  (periplasm)
   Genes: WP_004822164.1

98. Lysophospholipase L1 (2-acylglycerophosphoglycerol, n-C14:0) (periplasm)
   1-Acyl-sn-glycero-3-phosphoglycerol (n-C14:0) + H2O => Glycerophosphoglycerol + H+ + Tetradecanoate (n-C14:0)  (periplasm)
   Genes: WP_004823264.1

99. Cardiolipin synthase (periplasmic, n-C14:1)
   2 Phosphatidylglycerol (ditetradec-7-enoyl, n-C14:1) <=> Cardiolipin (tetratetradec-7-enoyl, n-C14:1) + Glycerol  (periplasm)
   Genes: WP_004819226.1

100. Cardiolipin hydrolase (periplasm, n-C14:1)
   Cardiolipin (tetratetradec-7-enoyl, n-C14:1) + H2O => H+ + 1,2-ditetradec-7-enoyl-sn-glycerol 3-phosphate + Phosphatidylglycerol (ditetradec-7-enoyl, n-C14:1)  (periplasm)

101. Phosphatidate phosphatase (periplasmic, n-C14:1)
   H2O + 1,2-ditetradec-7-enoyl-sn-glycerol 3-phosphate => 1,2-Diacyl-sn-glycerol (ditetradec-7-enoyl, n-C14:1) + Phosphate  (periplasm)

102. Phospholipase A2 (phosphatidate, n-C14:1) (periplasm), EC 3.1.1.4
   H2O + 1,2-ditetradec-7-enoyl-sn-glycerol 3-phosphate => 1-tetradec-7-enoyl-sn-glycerol 3-phosphate + H+ + Tetradecenoate (n-C14:1)  (periplasm)
   Genes: WP_004822164.1

103. Lysophospholipase L1 (2-acylglycerophosphotidate, n-C14:1) (periplasm), EC 3.1.1.5
   1-tetradec-7-enoyl-sn-glycerol 3-phosphate + H2O => Glycerol 3-phosphate + H+ + Tetradecenoate (n-C14:1)  (periplasm)
   Genes: WP_004823264.1

104. Phospholipase A1 (phosphatidylglycerol, n-C14:1) (periplasm)
   H2O + Phosphatidylglycerol (ditetradec-7-enoyl, n-C14:1) => 2-Acyl-sn-glycero-3-phosphoglycerol (n-C14:1) + H+ + Tetradecenoate (n-C14:1)  (periplasm)
   Genes: WP_004822164.1

105. Phospholipase A2 (phosphatidylglycerol, n-C14:1) (periplasm)
   H2O + Phosphatidylglycerol (ditetradec-7-enoyl, n-C14:1) => 1-Acyl-sn-glycero-3-phosphoglycerol (n-C14:1) + H+ + Tetradecenoate (n-C14:1)  (periplasm)
   Genes: WP_004822164.1

106. Lysophospholipase L1 (2-acylglycerophosphoglycerol, n-C14:1) (periplasm)
   1-Acyl-sn-glycero-3-phosphoglycerol (n-C14:1) + H2O => Glycerophosphoglycerol + H+ + Tetradecenoate (n-C14:1)  (periplasm)
   Genes: WP_004823264.1

107. Cardiolipin synthase (periplasmic, n-C16:0)
   2 Phosphatidylglycerol (dihexadecanoyl, n-C16:0) <=> Cardiolipin (tetrahexadecanoyl, n-C16:0) + Glycerol  (periplasm)
   Genes: WP_004819226.1

108. Cardiolipin hydrolase (periplasm, n-C16:0)
   Cardiolipin (tetrahexadecanoyl, n-C16:0) + H2O => H+ + 1,2-dihexadecanoyl-sn-glycerol 3-phosphate + Phosphatidylglycerol (dihexadecanoyl, n-C16:0)  (periplasm)

109. Phospholipase A2 (phosphatidate, n-C16:0) (periplasm), EC 3.1.1.4
   H2O + 1,2-dihexadecanoyl-sn-glycerol 3-phosphate => 1-hexadecanoyl-sn-glycerol 3-phosphate + H+ + Hexadecanoate (n-C16:0)  (periplasm)
   Genes: WP_004822164.1

110. Lysophospholipase L1 (2-acylglycerophosphotidate, n-C16:0) (periplasm), EC 3.1.1.5
   1-hexadecanoyl-sn-glycerol 3-phosphate + H2O => Glycerol 3-phosphate + H+ + Hexadecanoate (n-C16:0)  (periplasm)
   Genes: WP_004823264.1

111. Phospholipase A1 (phosphatidylglycerol, n-C16:0) (periplasm)
   H2O + Phosphatidylglycerol (dihexadecanoyl, n-C16:0) => 2-Acyl-sn-glycero-3-phosphoglycerol (n-C16:0) + H+ + Hexadecanoate (n-C16:0)  (periplasm)
   Genes: WP_004822164.1

112. Phospholipase A2 (phosphatidylglycerol, n-C16:0) (periplasm)
   H2O + Phosphatidylglycerol (dihexadecanoyl, n-C16:0) => 1-Acyl-sn-glycero-3-phosphoglycerol (n-C16:0) + H+ + Hexadecanoate (n-C16:0)  (periplasm)
   Genes: WP_004822164.1

113. Lysophospholipase L1 (2-acylglycerophosphoglycerol, n-C16:0) (periplasm)
   1-Acyl-sn-glycero-3-phosphoglycerol (n-C16:0) + H2O => Glycerophosphoglycerol + H+ + Hexadecanoate (n-C16:0)  (periplasm)
   Genes: WP_004823264.1

114. Cardiolipin synthase (periplasmic, n-C16:1)
   2 Phosphatidylglycerol (dihexadec-9-enoyl, n-C16:1) <=> Cardiolipin (tetrahexadec-9-enoyl, n-C16:1) + Glycerol  (periplasm)
   Genes: WP_004819226.1

115. Cardiolipin hydrolase (periplasm, n-C16:1)
   Cardiolipin (tetrahexadec-9-enoyl, n-C16:1) + H2O => H+ + 1,2-dihexadec-9-enoyl-sn-glycerol 3-phosphate + Phosphatidylglycerol (dihexadec-9-enoyl, n-C16:1)  (periplasm)

116. Phospholipase A2 (phosphatidate, n-C16:1) (periplasm)
   H2O + 1,2-dihexadec-9-enoyl-sn-glycerol 3-phosphate => 1-hexadec-9-enoyl-sn-glycerol 3-phosphate + H+ + Hexadecenoate (n-C16:1)  (periplasm)
   Genes: WP_004822164.1

117. Lysophospholipase L1 (2-acylglycerophosphotidate, n-C16:1) (periplasm)
   1-hexadec-9-enoyl-sn-glycerol 3-phosphate + H2O => Glycerol 3-phosphate + H+ + Hexadecenoate (n-C16:1)  (periplasm)
   Genes: WP_004823264.1

118. Phospholipase A1 (phosphatidylglycerol, n-C16:1) (periplasm)
   H2O + Phosphatidylglycerol (dihexadec-9-enoyl, n-C16:1) => 2-Acyl-sn-glycero-3-phosphoglycerol (n-C16:1) + H+ + Hexadecenoate (n-C16:1)  (periplasm)
   Genes: WP_004822164.1

119. Phospholipase A2 (phosphatidylglycerol, n-C16:1) (periplasm)
   H2O + Phosphatidylglycerol (dihexadec-9-enoyl, n-C16:1) => 1-Acyl-sn-glycero-3-phosphoglycerol (n-C16:1) + H+ + Hexadecenoate (n-C16:1)  (periplasm)
   Genes: WP_004822164.1

120. Lysophospholipase L1 (2-acylglycerophosphoglycerol, n-C16:1) (periplasm)
   1-Acyl-sn-glycero-3-phosphoglycerol (n-C16:1) + H2O => Glycerophosphoglycerol + H+ + Hexadecenoate (n-C16:1)  (periplasm)
   Genes: WP_004823264.1

121. Cardiolipin synthase (periplasmic, n-C18:0)
   2 Phosphatidylglycerol (dioctadecanoyl, n-C18:0) <=> Cardiolipin (tetraoctadecanoyl, n-C18:0) + Glycerol  (periplasm)
   Genes: WP_004819226.1

122. Cardiolipin hydrolase (periplasm, n-C18:0)
   Cardiolipin (tetraoctadecanoyl, n-C18:0) + H2O => H+ + 1,2-dioctadecanoyl-sn-glycerol 3-phosphate + Phosphatidylglycerol (dioctadecanoyl, n-C18:0)  (periplasm)

123. Phospholipase A2 (phosphatidate, n-C18:0) (periplasm), EC 3.1.1.4
   H2O + 1,2-dioctadecanoyl-sn-glycerol 3-phosphate => 1-octadecanoyl-sn-glycerol 3-phosphate + H+ + Octadecanoate (n-C18:0)  (periplasm)
   Genes: WP_004822164.1

124. Lysophospholipase L1 (2-acylglycerophosphotidate, n-C18:0) (periplasm), EC 3.1.1.5
   1-octadecanoyl-sn-glycerol 3-phosphate + H2O => Glycerol 3-phosphate + H+ + Octadecanoate (n-C18:0)  (periplasm)
   Genes: WP_004823264.1

125. Phospholipase A1 (phosphatidylglycerol, n-C18:0) (periplasm)
   H2O + Phosphatidylglycerol (dioctadecanoyl, n-C18:0) => 2-Acyl-sn-glycero-3-phosphoglycerol (n-C18:0) + H+ + Octadecanoate (n-C18:0)  (periplasm)
   Genes: WP_004822164.1

126. Phospholipase A2 (phosphatidylglycerol, n-C18:0) (periplasm)
   H2O + Phosphatidylglycerol (dioctadecanoyl, n-C18:0) => 1-Acyl-sn-glycero-3-phosphoglycerol (n-C18:0) + H+ + Octadecanoate (n-C18:0)  (periplasm)
   Genes: WP_004822164.1

127. Lysophospholipase L1 (2-acylglycerophosphoglycerol, n-C18:0) (periplasm)
   1-Acyl-sn-glycero-3-phosphoglycerol (n-C18:0) + H2O => Glycerophosphoglycerol + H+ + Octadecanoate (n-C18:0)  (periplasm)
   Genes: WP_004823264.1

128. Cardiolipin synthase (periplasmic, n-C18:1)
   2 Phosphatidylglycerol (dioctadec-11-enoyl, n-C18:1) <=> Cardiolipin (tetraoctadec-11-enoyl, n-C18:1) + Glycerol  (periplasm)
   Genes: WP_004819226.1

129. Cardiolipin hydrolase (periplasm, n-C18:1)
   Cardiolipin (tetraoctadec-11-enoyl, n-C18:1) + H2O => H+ + 1,2-dioctadec-11-enoyl-sn-glycerol 3-phosphate + Phosphatidylglycerol (dioctadec-11-enoyl, n-C18:1)  (periplasm)

130. Phospholipase A2 (phosphatidate, n-C18:1) (periplasm)
   H2O + 1,2-dioctadec-11-enoyl-sn-glycerol 3-phosphate => 1-octadec-11-enoyl-sn-glycerol 3-phosphate + H+ + Octadecenoate (n-C18:1)  (periplasm)
   Genes: WP_004822164.1

131. Lysophospholipase L1 (2-acylglycerophosphotidate, n-C18:1) (periplasm)
   1-octadec-11-enoyl-sn-glycerol 3-phosphate + H2O => Glycerol 3-phosphate + H+ + Octadecenoate (n-C18:1)  (periplasm)
   Genes: WP_004823264.1

132. Phospholipase A1 (phosphatidylglycerol, n-C18:1) (periplasm)
   H2O + Phosphatidylglycerol (dioctadec-11-enoyl, n-C18:1) => 2-Acyl-sn-glycero-3-phosphoglycerol (n-C18:1) + H+ + Octadecenoate (n-C18:1)  (periplasm)
   Genes: WP_004822164.1

133. Phospholipase A2 (phosphatidylglycerol, n-C18:1) (periplasm)
   H2O + Phosphatidylglycerol (dioctadec-11-enoyl, n-C18:1) => 1-Acyl-sn-glycero-3-phosphoglycerol (n-C18:1) + H+ + Octadecenoate (n-C18:1)  (periplasm)
   Genes: WP_004822164.1

134. Lysophospholipase L1 (2-acylglycerophosphoglycerol, n-C18:1) (periplasm)
   1-Acyl-sn-glycero-3-phosphoglycerol (n-C18:1) + H2O => Glycerophosphoglycerol + H+ + Octadecenoate (n-C18:1)  (periplasm)
   Genes: WP_004823264.1

135. Phosphatidylglycerol phosphate phosphatase (periplasm, n-C14:0)
   H2O + Phosphatidylglycerophosphate (ditetradecanoyl, n-C14:0) => Phosphatidylglycerol (ditetradecanoyl, n-C14:0) + Phosphate  (periplasm)
   Genes: WP_081401529.1

136. Phosphatidylglycerol phosphate phosphatase (periplasm, n-C14:1)
   H2O + Phosphatidylglycerophosphate (ditetradec-7-enoyl, n-C14:1) => Phosphatidylglycerol (ditetradec-7-enoyl, n-C14:1) + Phosphate  (periplasm)
   Genes: WP_081401529.1

137. Phosphatidylglycerol phosphate phosphatase (periplasm, n-C16:0), EC 3.1.3.27
   H2O + Phosphatidylglycerophosphate (dihexadecanoyl, n-C16:0) => Phosphatidylglycerol (dihexadecanoyl, n-C16:0) + Phosphate  (periplasm)
   Genes: WP_081401529.1

138. Phosphatidylglycerol phosphate phosphatase (periplasm, n-C16:1), EC 3.1.3.27
   H2O + Phosphatidylglycerophosphate (dihexadec-9-enoyl, n-C16:1) => Phosphatidylglycerol (dihexadec-9-enoyl, n-C16:1) + Phosphate  (periplasm)
   Genes: WP_081401529.1

139. Phosphatidylglycerol phosphate phosphatase (periplasm, n-C18:0), EC 3.1.3.27
   H2O + Phosphatidylglycerophosphate (dioctadecanoyl, n-C18:0) => Phosphatidylglycerol (dioctadecanoyl, n-C18:0) + Phosphate  (periplasm)
   Genes: WP_081401529.1

140. Phosphatidylglycerol phosphate phosphatase (periplasm, n-C18:1), EC 3.1.3.27
   H2O + Phosphatidylglycerophosphate (dioctadec-11-enoyl, n-C18:1) => Phosphatidylglycerol (dioctadec-11-enoyl, n-C18:1) + Phosphate  (periplasm)
   Genes: WP_081401529.1

141. Phospholipase A1 (phosphatidylethanolamine, n-C12:0) (periplasm)
   H2O + Phosphatidylethanolamine (didodecanoyl, n-C12:0) => 2-Acyl-sn-glycero-3-phosphoethanolamine (n-C12:0) + Dodecanoate (n-C12:0) + H+  (periplasm)
   Genes: WP_004822164.1

142. Phospholipase A1 (phosphatidylethanolamine, n-C14:0) (periplasm)
   H2O + Phosphatidylethanolamine (ditetradecanoyl, n-C14:0) => 2-Acyl-sn-glycero-3-phosphoethanolamine (n-C14:0) + H+ + Tetradecanoate (n-C14:0)  (periplasm)
   Genes: WP_004822164.1

143. Phospholipase A1 (phosphatidylethanolamine, n-C14:1) (periplasm)
   H2O + Phosphatidylethanolamine (ditetradec-7-enoyl, n-C14:1) => 2-Acyl-sn-glycero-3-phosphoethanolamine (n-C14:1) + H+ + Tetradecenoate (n-C14:1)  (periplasm)
   Genes: WP_004822164.1

144. Phospholipase A1 (phosphatidylethanolamine, n-C16:0) (periplasm), EC 3.1.1.32
   H2O + Phosphatidylethanolamine (dihexadecanoyl, n-C16:0) => 2-Acyl-sn-glycero-3-phosphoethanolamine (n-C16:0) + H+ + Hexadecanoate (n-C16:0)  (periplasm)
   Genes: WP_004822164.1

145. Phospholipase A1 (phosphatidylethanolamine, n-C16:1) (periplasm)
   H2O + Phosphatidylethanolamine (dihexadec-9enoyl, n-C16:1) => 2-Acyl-sn-glycero-3-phosphoethanolamine (n-C16:1) + H+ + Hexadecenoate (n-C16:1)  (periplasm)
   Genes: WP_004822164.1

146. Phospholipase A1 (phosphatidylethanolamine, n-C18:0) (periplasm), EC 3.1.1.32
   H2O + Phosphatidylethanolamine (dioctadecanoyl, n-C18:0) => 2-Acyl-sn-glycero-3-phosphoethanolamine (n-C18:0) + H+ + Octadecanoate (n-C18:0)  (periplasm)
   Genes: WP_004822164.1

147. Phospholipase A1 (phosphatidylethanolamine, n-C18:1) (periplasm)
   H2O + Phosphatidylethanolamine (dioctadec-11-enoyl, n-C18:1) => 2-Acyl-sn-glycero-3-phosphoethanolamine (n-C18:1) + H+ + Octadecenoate (n-C18:1)  (periplasm)
   Genes: WP_004822164.1

148. Phospholipase A2 (phosphatidylethanolamine, n-C12:0) (periplasm)
   H2O + Phosphatidylethanolamine (didodecanoyl, n-C12:0) => 1-Acyl-sn-glycero-3-phosphoethanolamine (n-C12:0) + Dodecanoate (n-C12:0) + H+  (periplasm)
   Genes: WP_004822164.1

149. Lysophospholipase L1 (2-acylglycerophosphoethanolamine, n-C12:0) (periplasm)
   1-Acyl-sn-glycero-3-phosphoethanolamine (n-C12:0) + H2O => Dodecanoate (n-C12:0) + Sn-Glycero-3-phosphoethanolamine + H+  (periplasm)
   Genes: WP_004823264.1

150. Phospholipase A2 (phosphatidylethanolamine, n-C14:0) (periplasm)
   H2O + Phosphatidylethanolamine (ditetradecanoyl, n-C14:0) => 1-Acyl-sn-glycero-3-phosphoethanolamine (n-C14:0) + H+ + Tetradecanoate (n-C14:0)  (periplasm)
   Genes: WP_004822164.1

151. Lysophospholipase L1 (2-acylglycerophosphoethanolamine, n-C14:0) (periplasm)
   1-Acyl-sn-glycero-3-phosphoethanolamine (n-C14:0) + H2O => Sn-Glycero-3-phosphoethanolamine + H+ + Tetradecanoate (n-C14:0)  (periplasm)
   Genes: WP_004823264.1

152. Phospholipase A2 (phosphatidylethanolamine, n-C14:1) (periplasm)
   H2O + Phosphatidylethanolamine (ditetradec-7-enoyl, n-C14:1) => 1-Acyl-sn-glycero-3-phosphoethanolamine (n-C14:1) + H+ + Tetradecenoate (n-C14:1)  (periplasm)
   Genes: WP_004822164.1

153. Lysophospholipase L1 (2-acylglycerophosphoethanolamine, n-C14:1) (periplasm)
   1-Acyl-sn-glycero-3-phosphoethanolamine (n-C14:1) + H2O => Sn-Glycero-3-phosphoethanolamine + H+ + Tetradecenoate (n-C14:1)  (periplasm)
   Genes: WP_004823264.1

154. Phospholipase A2 (phosphatidylethanolamine, n-C16:0) (periplasm)
   H2O + Phosphatidylethanolamine (dihexadecanoyl, n-C16:0) => 1-Acyl-sn-glycero-3-phosphoethanolamine (n-C16:0) + H+ + Hexadecanoate (n-C16:0)  (periplasm)
   Genes: WP_004822164.1

155. Lysophospholipase L1 (2-acylglycerophosphoethanolamine, n-C16:0) (periplasm)
   1-Acyl-sn-glycero-3-phosphoethanolamine (n-C16:0) + H2O => Sn-Glycero-3-phosphoethanolamine + H+ + Hexadecanoate (n-C16:0)  (periplasm)
   Genes: WP_004823264.1

156. Phospholipase A2 (phosphatidylethanolamine, n-C16:1) (periplasm)
   H2O + Phosphatidylethanolamine (dihexadec-9enoyl, n-C16:1) => 1-Acyl-sn-glycero-3-phosphoethanolamine (n-C16:1) + H+ + Hexadecenoate (n-C16:1)  (periplasm)
   Genes: WP_004822164.1

157. Lysophospholipase L1 (2-acylglycerophosphoethanolamine, n-C16:1) (periplasm)
   1-Acyl-sn-glycero-3-phosphoethanolamine (n-C16:1) + H2O => Sn-Glycero-3-phosphoethanolamine + H+ + Hexadecenoate (n-C16:1)  (periplasm)
   Genes: WP_004823264.1

158. Phospholipase A2 (phosphatidylethanolamine, n-C18:0) (periplasm)
   H2O + Phosphatidylethanolamine (dioctadecanoyl, n-C18:0) => 1-Acyl-sn-glycero-3-phosphoethanolamine (n-C18:0) + H+ + Octadecanoate (n-C18:0)  (periplasm)
   Genes: WP_004822164.1

159. Lysophospholipase L1 (2-acylglycerophosphoethanolamine, n-C18:0) (periplasm)
   1-Acyl-sn-glycero-3-phosphoethanolamine (n-C18:0) + H2O => Sn-Glycero-3-phosphoethanolamine + H+ + Octadecanoate (n-C18:0)  (periplasm)
   Genes: WP_004823264.1

160. Phospholipase A2 (phosphatidylethanolamine, n-C18:1) (periplasm)
   H2O + Phosphatidylethanolamine (dioctadec-11-enoyl, n-C18:1) => 1-Acyl-sn-glycero-3-phosphoethanolamine (n-C18:1) + H+ + Octadecenoate (n-C18:1)  (periplasm)
   Genes: WP_004822164.1

161. Lysophospholipase L1 (2-acylglycerophosphoethanolamine, n-C18:1) (periplasm)
   1-Acyl-sn-glycero-3-phosphoethanolamine (n-C18:1) + H2O => Sn-Glycero-3-phosphoethanolamine + H+ + Octadecenoate (n-C18:1)  (periplasm)
   Genes: WP_004823264.1

Genes: WP_004821102.1, WP_004819225.1, WP_004819851.1, WP_004819226.1, WP_004819673.1, AS4_RS12070, WP_004719987.1, WP_004816852.1, WP_004817034.1, WP_004818272.1, WP_004819675.1, WP_004823264.1, WP_004823614.1, WP_081401529.1, pgsA, WP_004822164.1, WP_004818322.1, WP_004818850.1

Subsystem: Glycerophospholipid metabolism